One subsystem of Path2Models BMID000000141397, a genome-scale metabolic model of Syntrophothermus lipocalidus (strain DSM 12680 / TGB-C1): 25 reactions and 20 genes.
The model assigns no subsystems; reactions are grouped by the KEGG pathway of their KEGG reaction, so a group may be only a fragment of its pathway. Arrows are two-way because the pipeline did not curate directions.

1. R03898, EC 4.2.1.35
   H2O + citraconate(2-) <-> D-erythro-3-methylmalate(2-)  (intracellular)
   Genes: Slip_2157 or Slip_2158

2. (2R,3S)-3-methylmalate:NAD+ oxidoreductase, EC 1.1.1.85, 1.1.1.n5
   NADH(2-) + CO(2) + 2-oxobutanoate <-> D-erythro-3-methylmalate(2-) + NAD(+)  (intracellular)
   Genes: Slip_2156

3. 3-Isopropylmalate:NAD+ oxidoreductase, EC 1.1.1.85
   H(+) + NADH(2-) + (2S)-2-isopropyl-3-oxosuccinate(2-) <-> NAD(+) + (2R,3S)-3-isopropylmalate(2-)  (intracellular)
   Genes: Slip_2156 or MetaCyc_GHUR_2203_MONOMER

4. 3-Isopropylmalate hydro-lyase, EC 4.2.1.33
   (2R,3S)-3-isopropylmalate(2-) <-> 2-isopropylmaleate(2-) + H2O  (intracellular)
   Genes: Slip_2157 or Slip_2158 or MetaCyc_GHUR_523_MONOMER or MetaCyc_GHUR_2204_MONOMER or MetaCyc_GHUR_2205_MONOMER

5. 2-Isopropylmalate hydro-lyase, EC 4.2.1.33
   (2S)-2-isopropylmalate(2-) <-> 2-isopropylmaleate(2-) + H2O  (intracellular)
   Genes: Slip_2157 or Slip_2158 or MetaCyc_GHUR_523_MONOMER or MetaCyc_GHUR_2204_MONOMER or MetaCyc_GHUR_2205_MONOMER

6. L-leucine:NAD+ oxidoreductase (deaminating), EC 1.4.1.9
   H(+) + NADH(2-) + NH4(+) + 4-methyl-2-oxopentanoate <-> L-leucine zwitterion + H2O + NAD(+)  (intracellular)
   Genes: Slip_2164

7. L-Leucine:2-oxoglutarate aminotransferase, EC 2.6.1.42, 2.6.1.6, 2.6.1.67
   4-methyl-2-oxopentanoate + L-glutamate <-> L-leucine zwitterion + 2-oxoglutarate  (intracellular)
   Genes: Slip_2164 or MetaCyc_GHUR_2211_MONOMER

8. L-Valine:2-oxoglutarate aminotransferase, EC 2.6.1.42, 2.6.1.6
   3-methyl-2-oxobutanoate + L-glutamate <-> L-valine zwitterion + 2-oxoglutarate  (intracellular)
   Genes: Slip_2164 or MetaCyc_GHUR_2211_MONOMER

9. L-Isoleucine:2-oxoglutarate aminotransferase, EC 2.6.1.42, 2.6.1.67
   2-oxoglutarate + L-isoleucine zwitterion <-> (S)-3-methyl-2-oxovalerate + L-glutamate  (intracellular)
   Genes: Slip_2164 or MetaCyc_GHUR_2211_MONOMER

10. (R)-2,3-Dihydroxy-3-methylpentanoate hydro-lyase, EC 4.2.1.9
   H2O + (S)-3-methyl-2-oxovalerate <-> (2R,3R)-2,3-dihydroxy-3-methylpentanoate  (intracellular)
   Genes: Slip_2163 or MetaCyc_GHUR_2210_MONOMER

11. (R)-2,3-Dihydroxy-3-methylpentanoate:NADP+ oxidoreductase (isomerizing), EC 1.1.1.86
   H(+) + (R)-3-hydroxy-3-methyl-2-oxopentanoate + NADPH <-> (2R,3R)-2,3-dihydroxy-3-methylpentanoate + NADP(+)  (intracellular)
   Genes: Slip_2160

12. (R)-2,3-Dihydroxy-3-methylbutanoate:NADP+ oxidoreductase (isomerizing), EC 1.1.1.86
   H(+) + 3-hydroxy-3-methyl-2-oxobutanoate + NADPH <-> NADP(+) + 2,3-dihydroxy-3-methylbutanoate  (intracellular)
   Genes: Slip_2160

13. 2,3-Dihydroxy-3-methylbutanoate hydro-lyase, EC 4.2.1.9
   2,3-dihydroxy-3-methylbutanoate <-> H2O + 3-methyl-2-oxobutanoate  (intracellular)
   Genes: Slip_2163 or MetaCyc_GHUR_2210_MONOMER

14. acetyl-CoA:3-methyl-2-oxobutanoate C-acetyltransferase (thioester-hydrolysing, carboxymethyl-forming), EC 2.3.3.13, 4.1.3.12
   H2O + acetyl-CoA(4-) + 3-methyl-2-oxobutanoate <-> H(+) + CoA + (2S)-2-isopropylmalate(2-)  (intracellular)
   Genes: Slip_2155 or Slip_2159 or MetaCyc_GHUR_2206_MONOMER

15. L-Valine:pyruvate aminotransferase, EC 2.6.1.66
   3-methyl-2-oxobutanoate + L-alanine zwitterion <-> L-valine zwitterion + pyruvate  (intracellular)
   Genes: Slip_2164

16. pyruvate:2-oxobutanoate acetaldehydetransferase (decarboxylating), EC 2.2.1.6, 4.1.3.18
   H(+) + 2-oxobutanoate + pyruvate <-> (S)-2-hydroxy-2-ethyl-3-oxobutanoate + CO(2)  (intracellular)
   Genes: Slip_2161 or Slip_2162 or MetaCyc_GHUR_2208_MONOMER or MetaCyc_GHUR_2209_MONOMER

17. (S)-2-Aceto-2-hydroxybutanoate:NADP+ oxidoreductase (isomerizing), EC 1.1.1.86, 5.4.99.3
   (S)-2-hydroxy-2-ethyl-3-oxobutanoate <-> (R)-3-hydroxy-3-methyl-2-oxopentanoate  (intracellular)
   Genes: Slip_2160

18. pyruvate:pyruvate acetaldehydetransferase (decarboxylating), EC 2.2.1.6, 4.1.3.18
   H(+) + 2 pyruvate <-> CO(2) + 2-acetyllactate  (intracellular)
   Genes: Slip_2161 or Slip_2162 or MetaCyc_GHUR_2208_MONOMER or MetaCyc_GHUR_2209_MONOMER

19. 2-Acetolactate methylmutase, EC 1.1.1.86, 5.4.99.3
   3-hydroxy-3-methyl-2-oxobutanoate <-> 2-acetyllactate  (intracellular)
   Genes: Slip_2160

20. R01652, EC 1.1.1.85
   H(+) + (2S)-2-isopropyl-3-oxosuccinate(2-) <-> CO(2) + 4-methyl-2-oxopentanoate  (intracellular)
   Genes: Slip_2156

21. R07399, EC 2.3.1.182
   H2O + acetyl-CoA(4-) + pyruvate <-> H(+) + CoA + D-citramalate(2-)  (intracellular)
   Genes: MetaCyc_GHUR_2202_MONOMER

22. (R)-2-Methylmalate hydro-lyase, EC 4.2.1.35
   H2O + citraconate(2-) <-> D-citramalate(2-)  (intracellular)
   Genes: Slip_2157 or Slip_2158

23. L-Valine:NAD+ oxidoreductase(deaminating), EC 1.4.1.23, 1.4.1.9
   H(+) + NADH(2-) + NH4(+) + 3-methyl-2-oxobutanoate <-> L-valine zwitterion + H2O + NAD(+)  (intracellular)
   Genes: Slip_2164

24. L-Isoleucine:NAD+ oxidoreductase(deaminating), EC 1.4.1.9
   H2O + L-isoleucine zwitterion + NAD(+) <-> H(+) + NADH(2-) + NH4(+) + (S)-3-methyl-2-oxovalerate  (intracellular)
   Genes: Slip_2164

25. L-threonine ammonia-lyase (2-oxobutanoate-forming), EC 4.3.1.19
   NH4(+) + 2-oxobutanoate <-> L-threonine zwitterion  (intracellular)

Genes: Slip_2164, MetaCyc_GHUR_2211_MONOMER, Slip_2157, Slip_2158, Slip_2156, Slip_2160, MetaCyc_GHUR_523_MONOMER, MetaCyc_GHUR_2204_MONOMER, MetaCyc_GHUR_2205_MONOMER, MetaCyc_GHUR_2203_MONOMER, Slip_2155, Slip_2159, MetaCyc_GHUR_2206_MONOMER, Slip_2163, MetaCyc_GHUR_2210_MONOMER, Slip_2161, Slip_2162, MetaCyc_GHUR_2208_MONOMER, MetaCyc_GHUR_2209_MONOMER, MetaCyc_GHUR_2202_MONOMER

Subsystem: Valine, leucine and isoleucine biosynthesis